One subsystem of Pseudomonas fluorescens PfO-1 SEED model (ModelSEED/ProjectNotebooks), a genome-scale metabolic model of Pseudomonas fluorescens: 12 reactions and 12 genes.

1. S-Adenosyl-L-methionine:uroporphyrin-III C-methyltransferase, EC 4.99.1.4
   2 H+ + Siroheme ⇌ Sirohydrochlorin + Fe2+  (cytosol)
   Genes: peg.4117

2. Protoporphyrin ferro-lyase, EC 4.99.1.1
   Protoporphyrin + Fe2+ ⇌ Heme + 2 H+  (cytosol)
   Genes: peg.4526

3. L-glutamate-semialdehyde: NADP+, EC 1.2.1.70
   NADPH + H+ + L-Glutamyl-tRNA-Glu ⇌ NADP + L-Glutamate1-semialdehyde + tRNA-Glu  (cytosol)
   Genes: peg.4599

4. (S)-4-Amino-5-oxopentanoate 4,5-aminomutase, EC 5.4.3.8
   5-Aminolevulinate ⇌ L-Glutamate1-semialdehyde  (cytosol)
   Genes: peg.5313

5. 5-Aminolevulinate hydro-lyase(adding 5-aminolevulinate and, EC 4.2.1.24
   2 5-Aminolevulinate → 2 H2O + H+ + Porphobilinogen  (cytosol)
   Genes: peg.3252 or peg.5560

6. Porphobilinogen ammonia-lyase (polymerizing), EC 2.5.1.61
   H2O + 4 Porphobilinogen → 4 NH3 + Hydroxymethylbilane  (cytosol)
   Genes: peg.5639

7. Hydroxymethylbilane hydro-lyase(cyclizing), EC 4.2.1.75
   Hydroxymethylbilane ⇌ H2O + UroporphyrinogenIII  (cytosol)
   Genes: peg.5638

8. Uroporphyrinogen-III carboxy-lyase, EC 4.1.1.37
   4 H+ + UroporphyrinogenIII ⇌ 4 CO2 + CoproporphyrinogenIII  (cytosol)
   Genes: peg.2079

9. Coproporphyrinogen:oxygen oxidoreductase(decarboxylating), EC 1.3.3.3
   O2 + 2 H+ + CoproporphyrinogenIII ⇌ 2 H2O + 2 CO2 + ProtoporphyrinogenIX  (cytosol)
   Genes: peg.9

10. coproporphyrinogen-III:S-adenosyl-L-methionine, EC 1.3.99.22
   2 S-Adenosyl-L-methionine + CoproporphyrinogenIII ⇌ 2 CO2 + 2 L-Methionine + ProtoporphyrinogenIX + 2 5'-Deoxyadenosine  (cytosol)
   Genes: peg.2016

11. S-Adenosyl-L-methionine:uroporphyrin-III C-methyltransferase, EC 2.1.1.107
   2 S-Adenosyl-L-methionine + UroporphyrinogenIII ⇌ 2 S-Adenosyl-homocysteine + 2 H+ + Precorrin 2  (cytosol)
   Genes: peg.1879 or peg.4117

12. Uroporphyrinogen I carboxy-lyase, EC 4.1.1.37
   4 H+ + UroporphyrinogenI ⇌ 4 CO2 + CoproporphyrinogenI  (cytosol)
   Genes: peg.2079

Genes: peg.4117, peg.2079, peg.5639, peg.4599, peg.4526, peg.3252, peg.5560, peg.5638, peg.9, peg.1879, peg.2016, peg.5313

Subsystem: Heme and Siroheme Biosynthesis